One subsystem of Path2Models BMID000000140926, a genome-scale metabolic model of Geobacter metallireducens (strain GS-15 / ATCC 53774 / DSM 7210): 2 reactions and 1 gene.
The model assigns no subsystems; reactions are grouped by the KEGG pathway of their KEGG reaction, so a group may be only a fragment of its pathway. Arrows are two-way because the pipeline did not curate directions.

- 3-Hydroxy-2,6-dimethyl-5-methylene-heptanoyl-CoA ⇌ trans-2-Methyl-5-isopropylhexa-2,5-dienoyl-CoA + H2O in the intracellular. trans-2-Methyl-5-isopropylhexa-2,5-dienoyl-CoA hydro-lyase (EC 4.2.1.17), encoded by Gmet_2196. KEGG R06412.
- 3-Hydroxy-2,6-dimethyl-5-methylene-heptanoyl-CoA ⇌ cis-2-Methyl-5-isopropylhexa-2,5-dienoyl-CoA + H2O in the intracellular. cis-2-Methyl-5-isopropylhexa-2,5-dienoyl-CoA hydro-lyase (EC 4.2.1.17), encoded by Gmet_2196. KEGG R06411.

Subsystem: Limonene and pinene degradation